209053.3 (emmamglass/ProbioticsAndWomensHealth): Glycerolipid metabolism
Organism: Capnocytophaga sp. ChDC OS43
6 reactions and 7 genes.
The model file names no subsystems; reactions are grouped by the subsystem or pathway that their identifiers have in BiGG, VMH, KEGG or MetaCyc, so a group may be only a fragment of its pathway.
The model names genes by KEGG entries, such as sls:SLINC_8011. These are probably homologs, not this organism's own genes.

- Triglyceride + CoA <-> 1,2-Diacyl-sn-glycerol + Acyl-CoA in the cytosol. Acyl-Coa:1,2-Diacyl-Sn-Glycerol O-Acyltransferase (EC 2.3.1.20), encoded by sls:SLINC_8011.
- ATP + 1,2-Diacyl-sn-glycerol <-> 1,2-diacyl-sn-glycerol 3-phosphate + ADP + H+ in the cytosol. ATP:1,2-diacylglycerol 3-phosphotransferase (EC 2.7.1.107), encoded by capn:CBG49_11500.
- H2O + 1,2-diacyl-sn-glycerol 3-phosphate <-> Phosphate + 1,2-Diacyl-sn-glycerol in the cytosol. 1,2-Diacyl-sn-glycerol 3-phosphate phosphohydrolase (EC 3.1.3.4, 3.1.3.81), encoded by hax:BALOs_0992.
- Diglucosyl-diacylglycerol + Phosphatidylglycerol <-> Glycerophosphoglycoglycerolipid + 1,2-Diacyl-sn-glycerol in the cytosol. Phosphatidylglycerol:Membrane-Derived-Oligosaccharide-D-Glucose Glycerophosphotransferase (EC 2.7.8.20), encoded by far:ABE41_012795 or tur:AT726_09945.
- UDP-glucose + 1,2-Diacyl-sn-glycerol <-> Glcbeta1->3acyl2Gro + UDP in the cytosol. UDPglucose:1,2-diacylglycerol 3-D-glucosyltransferase (EC 2.4.1.157, 2.4.1.336), encoded by mpz:Marpi_0366.
- Glyceride + H2O <-> Carboxylic acid + Glycerol + H+ in the cytosol. Monoacylglycerol Acylhydrolase (EC 3.1.1.23, 3.1.1.79), encoded by laj:A0128_14700.